One subsystem of AGORA2 Bacillus mycoides DSM 2048, a genome-scale metabolic model of Bacillus mycoides DSM 2048, version 2.01: 8 reactions and 8 genes.

- 5-Aminosalicylic Acid (Mesalamine) + Acetyl-CoA => N-Acetyl-5-Aminosalicylic Acid + CoA in the cytosol. 5-aminosalicylic acid acetylation, encoded by 526997.3.3811_48.peg.
- O2 [extracellular space] + R788 (Fostamatinib) [extracellular space] => CO2 [extracellular space] + H+ [cytosol] + phosphate [cytosol] + R406 [extracellular space]. Glycerone Phosphate Phosphohydrolase (Fostamatinib), encoded by 526997.3.3516.peg or 526997.3.4623.peg.
- Chloramphenicol + H+ + NADPH <=> H2O + NADP+ + Nitrosochloramphenicol in the cytosol. Chloramphenicol Microbiota nitroreduction, encoded by 526997.3.3332.peg or 526997.3.3517.peg.
- Clonazepam + 3 H+ + 3 NADPH <=> 7-Aminoclonazepam + 2 H2O + 3 NADP+ in the cytosol. Clonazepam Microbiota nitroreduction, encoded by 526997.3.3332.peg or 526997.3.3517.peg.
- Gemcitabine + H2O + H+ => 2,2-Difluorodeoxyuridine + Ammonium in the cytosol. Cytidine Deaminase (Gemcitabine), encoded by 526997.3.2058.peg or 526997.3.4593.peg.
- 5-Fluorocytosine + H2O + H+ => 5-Fluorouracil + Ammonium in the cytosol. Cytosine Deaminase (5-Fluorocytosine), encoded by 526997.3.4724.peg.
- Acetyl-CoA + Isoniazid <=> N-Acetylisoniazid + CoA in the cytosol. 5-aminosalicylic acid acetylation, encoded by 526997.3.3811_48.peg.
- 3 H+ + 3 NADPH + Nitrazepam, Benzalin, Neozepam <=> 7-Amino Nitrozepam + 2 H2O + 3 NADP+ in the cytosol. Nitrazepam Microbiota nitroreduction, encoded by 526997.3.3332.peg or 526997.3.3517.peg.

Subsystem: Drug metabolism